Purine catabolism in Escherichia coli B str REL606
Subsystem of AGORA2 Escherichia coli B str REL606, a genome-scale metabolic model of Escherichia coli B str REL606, version 2.01. It holds 17 reactions and 23 genes.

- 5-amino-1-(5-phospho-D-ribosyl)imidazole-4-carboxylate + H+ -> 5-amino-1-(5-phospho-D-ribosyl)imidazole + CO2 in the cytosol. 5aizc decarboxylase (EC 4.1.1.21), encoded by (ECB_RS02460 and ECB_RS02455) or ECB_RS02455 or ECB_RS02460.
- 5-Hydroxyisourate + H2O <-> 5-Hydroxy-2-oxo-4-ureido-2,5-dihydro-1H-imidazole-5-carboxylate + H+ in the cytosol. 5-Hydroxyisourate amidohydrolase, encoded by WP_000126543.1 or ECB_RS05625.
- Adenosine + H2O + H+ -> Inosine + Ammonium in the cytosol. Adenosine Deaminase (EC 3.5.4.4), encoded by WP_000567490.1 or ECB_RS08405.
- Inosine + phosphate <-> Hypoxanthine + alpha-D-Ribose 1-phosphate in the cytosol. Purine-Nucleoside Phosphorylase (Inosine) (EC 2.4.2.1, 2.4.2.15), encoded by ECB_RS22710 or WP_000224879.1.
- Deoxyinosine + phosphate <-> 2-Deoxy-D-ribose 1-phosphate + Hypoxanthine in the cytosol. Purine-Nucleoside Phosphorylase (Deoxyinosine) (EC 2.4.2.1, 2.4.2.4), encoded by ECB_RS22710 or WP_000224879.1.
- 2-deoxyadenosine + phosphate <-> 2-Deoxy-D-ribose 1-phosphate + Adenine in the cytosol. Purine-Nucleoside Phosphorylase (Deoxyadenosine) (EC 2.4.2.1), encoded by ECB_RS22710 or WP_000224879.1.
- Deoxyguanosine + phosphate <-> 2-Deoxy-D-ribose 1-phosphate + Guanine in the cytosol. Purine-Nucleoside Phosphorylase (Deoxyguanosine) (EC 2.4.2.1, 2.4.2.4), encoded by ECB_RS22710 or WP_000224879.1.
- Guanine + H2O + H+ -> Ammonium + Xanthine in the cytosol. Guanine Deaminase (EC 3.5.4.3), encoded by (ECB_RS14360 or WP_001301062.1) or (ECB_RS08405 or WP_000567490.1).
- Diphosphate + Xanthosine 5-phosphate <-> 5-Phospho-alpha-D-ribose 1-diphosphate + Xanthine in the cytosol. Xanthine phosphoribosyltransferase, reversible (EC 2.4.2.22, 2.4.2.8), encoded by ECB_RS00650 or ECB_RS01225 or WP_001291990.1.
- H2O + NAD+ + Xanthine -> H+ + NADH + Urate in the cytosol. Xanthine:NAD+ Oxidoreductase (EC 1.17.1.4), encoded by ECB_RS01280 or (ECB_RS14285 and ECB_RS14280 and ECB_RS14275).
- Guanosine + phosphate <-> Guanine + alpha-D-Ribose 1-phosphate in the cytosol. Purine-Nucleoside Phosphorylase (Guanosine) (EC 2.4.2.1, 2.4.2.15), encoded by ECB_RS22710 or WP_000224879.1.
- Nebularine + phosphate <-> Purine + alpha-D-Ribose 1-phosphate in the cytosol. Purine nucleoside:orthophosphate ribosyltransferase, encoded by WP_000224879.1.
- Adenosine + H2O -> Adenine + D-ribose in the cytosol. adenosine hydrolase (EC 3.2.2.8), encoded by ECB_RS00165 or ECB_RS11025.
- Allantoin + H2O -> allantoate + H+ in the cytosol. allantoinase (EC 3.5.2.5), encoded by ECB_RS02405.
- H2O + IMP -> Inosine + phosphate in the cytosol. 5-Nucleotidase (IMP) (EC 3.1.3.5, 3.1.3.99), encoded by ECB_RS02255.
- NAD+ + (-)-Ureidoglycolate -> H+ + NADH + Oxalureate in the cytosol. ureidoglycolate dehydrogenase (EC 1.1.1.154), encoded by (WP_000703906.1 or ECB_RS02430) or (WP_000703906.1 or ECB_RS02430).
- NADP+ + (-)-Ureidoglycolate <-> H+ + NADPH + Oxalureate in the cytosol. (S)-urdglyc[c]:nad[c]P+ oxidoreductase (EC 1.1.1.154), encoded by (WP_000703906.1 or ECB_RS02430) or (WP_000703906.1 or ECB_RS02430).